Aromatic Compounds Degradation, B Ketoadipate pathway in an organism or community that the file does not name
Subsystem of 397 (emmaatlls/git_repository_emma), a genome-scale metabolic model of an organism or community that the file does not name. It holds 23 reactions and 25 genes.
The model file names no subsystems; reactions are grouped by the subsystem or pathway that their identifiers have in BiGG, VMH, KEGG or MetaCyc, so a group may be only a fragment of its pathway.

1. 4-Coumarate:Coa Ligase (AMP-Forming), EC 6.2.1.12
   Trans 4 Hydroxycinnamate + ATP + CoA => AMP + P coumaroyl CoA C30H38N7O18P3S1 + Diphosphate  (cytosol)
   Genes: NHOLFE_03461

2. Enoyl CoA hydratasealdolase
   P coumaroyl CoA C30H38N7O18P3S1 + H2O => 4-Hydroxybenzaldehyde + Acetyl-CoA  (cytosol)
   Genes: NHOLFE_03459

3. 4 hydroxybenzoate NADPHoxygen oxidoreductase  3 hydroxylating, EC 1.14.13.2, 1.14.13.33
   4-Hydroxybenzoate + H+ + NADPH + O2 => 3,4-Dihydroxybenzoate + H2O + NADP+  (cytosol)
   Genes: NHOLFE_02132

4. Protocatechuate 3 4 dioxygenase, EC 1.13.11.3
   3,4-Dihydroxybenzoate + O2 => Cis,cis-Butadiene-1,2,4-tricarboxylate + 2 H+  (cytosol)
   Genes: NHOLFE_01576 and NHOLFE_01577

5. 3 carboxy cis cis muconate cycloisomerase, EC 5.5.1.2
   Cis,cis-Butadiene-1,2,4-tricarboxylate + H+ => 4-Carboxymuconolactone  (cytosol)
   Genes: NHOLFE_05641

6. 4-CARBOXYMUCONOLACTONE-DECARBOXYLASE-RXN, EC 4.1.1.44
   4-Carboxymuconolactone + H+ => 5-Oxo-4,5-dihydrofuran-2-acetate + CO2  (cytosol)
   Genes: NHOLFE_05639 or NHOLFE_06078

7. Mucolactone isomerase, EC 5.3.3.4
   Mucolactone <=> 5-Oxo-4,5-dihydrofuran-2-acetate  (cytosol)
   Genes: NHOLFE_02850

8. 3-oxoadipate enol-lactone hydrolase, EC 3.1.1.24
   5-Oxo-4,5-dihydrofuran-2-acetate + H2O => 3-Oxoadipate + H+  (cytosol)
   Genes: NHOLFE_05466 or NHOLFE_05640

9. 3-oxoadipate CoA-transferase, EC 2.8.3.6
   3-Oxoadipate + Succinyl-CoA => 3-Oxoadipyl-CoA + Succinate  (cytosol)

10. Benzoate 1,2-dioxygenase, EC 1.14.12.10
   Benzoate + H+ + NADH + O2 => Cis-1,2-Dihydroxycyclohexa-3,5-diene-1-carboxylate + NAD+  (cytosol)
   Genes: (NHOLFE_02948 and NHOLFE_06207) or (NHOLFE_02854 and NHOLFE_02855 and NHOLFE_02856)

11. 1,2-dihydrodihydroxybenzoate dehydrogenase, EC 1.3.1.25
   Cis-1,2-Dihydroxycyclohexa-3,5-diene-1-carboxylate + NAD+ => Catechol + CO2 + NADH  (cytosol)
   Genes: NHOLFE_02857

12. Catechol 1,2-dioxygenase;, EC 1.13.11.1
   Catechol + O2 => Cis,cis-Muconate + 2 H+  (cytosol)
   Genes: NHOLFE_02851

13. Muconate cycloisomerase, EC 5.5.1.1
   Cis,cis-Muconate + H+ <=> Mucolactone  (cytosol)
   Genes: NHOLFE_02849

14. Feruloyl coenzyme A synthetase  AMP forming, EC 6.2.1.12
   3,4-Dihydroxy-trans-cinnamate + ATP + CoA => AMP + Caffeoyl-CoA + Diphosphate  (cytosol)
   Genes: NHOLFE_03461

15. Enoyl CoA hydratasealdolase
   Caffeoyl-CoA + H2O => 3,4-dihydroxybenzaldehyde + Acetyl-CoA  (cytosol)
   Genes: NHOLFE_03459

16. Vanillin NAD oxidoreductase  34dhbald
   3,4-dihydroxybenzaldehyde + H2O + NAD+ => 3,4-Dihydroxybenzoate + 2 H+ + NADH  (cytosol)
   Genes: NHOLFE_03460

17. Coniferyl alcohol dehydrogenase
   Coniferol + NAD+ => Coniferyl aldehyde + H+ + NADH  (cytosol)
   Genes: NHOLFE_05160

18. Coniferyl aldehyde dehydrogenase, EC 1.2.1.68
   Coniferyl aldehyde + H2O + NAD+ => Ferulate + 2 H+ + NADH  (cytosol)
   Genes: NHOLFE_01131

19. Feruloyl coenzyme A synthetase  AMP forming, EC 6.2.1.12, 6.2.1.34
   ATP + CoA + Ferulate => AMP + Feruloyl-CoA + Diphosphate  (cytosol)
   Genes: NHOLFE_03461

20. Enoyl coa hydratasealdolase, EC 4.1.2.41
   Feruloyl-CoA + H2O => Acetyl-CoA + Vanillin  (cytosol)
   Genes: NHOLFE_03459

21. VanillinNAD oxidoreductase, EC 1.2.1.67
   H2O + NAD+ + Vanillin => 2 H+ + NADH + Vanillate  (cytosol)
   Genes: NHOLFE_03460

22. Vanillateoxygen oxidoreductase  demethylating, EC 1.14.13.82
   H+ + NADH + O2 + Vanillate => 3,4-Dihydroxybenzoate + Formaldehyde + H2O + NAD+  (cytosol)
   Genes: NHOLFE_04428 and NHOLFE_04429

23. Dehydroshikimate dehydratase, EC 4.2.1.118
   3-Dehydroshikimate => 3,4-Dihydroxybenzoate + H2O  (cytosol)
   Genes: NHOLFE_01584